One subsystem of EMBL GEMs Bacteroides luti DSM 26991, a genome-scale metabolic model of Bacteroides luti DSM 26991: 3 reactions and 3 genes.
The model file names no subsystems; reactions are grouped by the subsystem or pathway that their identifiers have in BiGG, VMH, KEGG or MetaCyc, so a group may be only a fragment of its pathway.

1. Acyl-CoA dehydrogenase (butanoyl-CoA), EC 1.3.99.2
   Crotonoyl-CoA + H+ + NADH => Butanoyl-CoA + NAD+  (cytosol)
   Genes: WP_073403323.1

2. Acyl-CoA dehydrogenase (hexanoyl-CoA), EC 1.3.1.44
   H+ + Trans-Hex-2-enoyl-CoA + NADH => Hexanoyl-CoA (n-C6:0CoA) + NAD+  (cytosol)
   Genes: WP_073403323.1

3. Fatty acid  CoA ligase  tetradecanoate
   ATP + CoA + Tetradecanoate (n-C14:0) => AMP + Diphosphate + Tetradecanoyl-CoA (n-C14:0CoA)  (cytosol)
   Genes: WP_073400099.1 or WP_073400693.1

Subsystem: Fatty Acid Degradation